Cardiolipin Biosynthesis CL(14:0/i-14:0/a-15:0/21:0) (SMP0203109, PW204802)

Organism: Homo sapiens
Category: Metabolite Pathway / Metabolic

Description:
Cardiolipin (CL) is an important component of the inner mitochondrial membrane where it constitutes about 20% of the total lipid composition. It is essential for the optimal function of numerous enzymes that are involved in mitochondrial energy metabolism (Wikipedia). Cardiolipin biosynthesis occurs mainly in the mitochondria, but there also exists an alternative synthesis route for CDP-diacylglycerol that takes place in the endoplasmic reticulum. This second route may supplement this pathway. All membrane-localized enzymes are coloured dark green in the image. First, dihydroxyacetone phosphate (or glycerone phosphate) from glycolysis is used by the cytosolic enzyme glycerol-3-phosphate dehydrogenase [NAD(+)] to synthesize sn-glycerol 3-phosphate. Second, the mitochondrial outer membrane enzyme glycerol-3-phosphate acyltransferase esterifies an acyl-group to the sn-1 position of sn-glycerol 3-phosphate to form 1-acyl-sn-glycerol 3-phosphate (lysophosphatidic acid or LPA). Third, the enzyme 1-acyl-sn-glycerol-3-phosphate acyltransferase converts LPA into phosphatidic acid (PA or 1,2-diacyl-sn-glycerol 3-phosphate) by esterifying an acyl-group to the sn-2 position of the glycerol backbone. PA is then transferred to the inner mitochondrial membrane to continue cardiolipin synthesis. Fourth, magnesium-dependent phosphatidate cytidylyltransferase catalyzes the conversion of PA into CDP-diacylglycerol. Fifth, CDP-diacylglycerol--glycerol-3-phosphate 3-phosphatidyltransferase synthesizes phosphatidylglycerophosphate (PGP). Sixth, phosphatidylglycerophosphatase and protein-tyrosine phosphatase dephosphorylates PGP to form phosphatidylglycerol (PG). Last, cardiolipin synthase catalyzes the synthesis of cardiolipin by transferring a phosphatidyl group from a second CDP-diacylglycerol to PG. It requires a divalent metal cation cofactor.

Proteins:
Glycerol-3-phosphate dehydrogenase [NAD(+)], cytoplasmic (GPD1, P21695); 1-Acyl-sn-glycerol-3-phosphate acyltransferase epsilon (AGPAT5, Q9NUQ2); Phosphatidate cytidylyltransferase 2 (CDS2, O95674); CDP-diacylglycerol--glycerol-3-phosphate 3-phosphatidyltransferase, mitochondrial (PGS1, Q32NB8); Phosphatidylglycerophosphatase and protein-tyrosine phosphatase 1 (PTPMT1, Q8WUK0); Cardiolipin synthase (CRLS1, Q9UJA2); Glycerol-3-phosphate acyltransferase

Genes in the diagram:
GPAM

Metabolites:
Coenzyme A; Cytidine monophosphate; Cytidine triphosphate; Dihydroxyacetone phosphate; Glycerol 3-phosphate; Hydrogen Ion; Isotetradecanoyl-CoA; LysoPA(14:0/0:0); NAD; NADH; PG(16:0/16:0); Phosphate; Pyrophosphate; Tetradecanoyl-CoA ; Water

Reactions among these elements:
1. Dihydroxyacetone phosphate + NADH => Glycerol 3-phosphate + NAD; catalyst: Glycerol-3-phosphate dehydrogenase [NAD(+)], cytoplasmic (GPD1)
2. Tetradecanoyl-CoA  + Glycerol 3-phosphate => Coenzyme A + LysoPA(14:0/0:0); catalyst: Glycerol-3-phosphate acyltransferase (GPAM), glycerol-3-phosphate acyltransferase

References:
PMID 16678169, PMID 21173190, PMID 22409430, PMID 16460752, PMID 24549054, PMID 7772607, PMID 14702039, PMID 17974005